Model Exported from COBRA Toolbox (emilpaulitz/PCM): MetaCyc:thiamine diphosphate biosynthesis IV (eukaryotes)
Organism: Arabidopsis thaliana
4 reactions and 2 genes.

1. 2-methyl-4-amino-5-hydroxymethylpyrimidine-diphosphate:2-(2-carboxy-4-methylthiazol-5-yl)ethyl phosphate 2-methyl-4-aminopyrimidine-5-methenyltransferase (R10712), EC 2.5.1.3
   4-Amino-5-hydroxymethyl-2-methylpyrimidine diphosphate + 2-(2-Carboxy-4-methylthiazol-5-yl)ethyl phosphate ⇌ CO2, carbon dioxide + Diphosphate, Pyrophosphate + H+, proton + Thiamin monophosphate  (chloroplast)
   Genes: TH1 [At1g22940]
   Rhea 47848, 47849; KEGG R10712; MetaNetX MNXR114031

2. 2-methyl-4-amino-5-hydroxymethylpyrimidine-diphosphate:4-methyl-5-(2-phosphoethyl)-thiazole 2-methyl-4-aminopyridine-5-methenyltransferase (R03223), EC 2.5.1.3
   H+, proton + 4-Amino-5-hydroxymethyl-2-methylpyrimidine diphosphate + 4-Methyl-5-(2-phosphooxyethyl)thiazole → Diphosphate, Pyrophosphate + Thiamin monophosphate  (chloroplast)
   Genes: TH1 [At1g22940]
   Rhea 22328, 22329; KEGG R03223; MetaNetX MNXR188922
   Note: Imported from aragem model, gpr from Uniprot

3. thiamin monophosphate phosphohydrolase (R02135), EC 3.1.3.1, 3.1.3.100, 3.1.3.2
   H2O, water + Thiamin monophosphate → Orthophosphate + Thiamine  (chloroplast)
   Rhea 47948, 47949; KEGG R02135; MetaNetX MNXR104823
   Note: Imported from aragem model, gpr from Uniprot

4. ATP:thiamine diphosphotransferase (R00619), EC 2.7.6.2
   Adenosine 5-triphosphate + Thiamine → Adenosine 5-monophosphate + ThPP, Thiamine pyrophosphate + H+, proton  (chloroplast)
   Genes: GRMZM2G031461_T01.CDS
   Rhea 11576, 11577; KEGG R00619; MetaNetX MNXR104886
   Note: Evidence and GPR from Uniprot or BRENDA